Biotin metabolism in Anaerostipes caccae DSM 14662
Subsystem of AGORA 1.03 Anaerostipes caccae DSM 14662, a genome-scale metabolic model of Anaerostipes caccae DSM 14662. It holds 3 reactions and 4 genes.

- Biotinyl-5-AMP + Diphosphate => ATP + Biotin + proton in the cytosol. biotin-[acetyl-CoA-carboxylase] ligase, irreversible, encoded by 411490.6.peg.321.
- Holocarboxylase (biotin covalent bound to Lys residue of apoC) + ATP + Bicarbonate => ADP + Carboxybiotin-carboxyl-carrier protein + proton + hydrogenphosphate in the cytosol. biotin-carboxyl-carrier-protein:carbon-dioxide ligase (ADP-forming), encoded by 411490.6.peg.2931 and 411490.6.peg.2933 and 411490.6.peg.321.
- S-Adenosyl-L-methionine + Dethiobiotin + Sulfur => Biotin + 5-Deoxyadenosine + proton + L-methionine in the cytosol. Biotin synthase (EC 2.8.1.6), encoded by 411490.6.peg.3379.

Genes: 411490.6.peg.321, 411490.6.peg.2931, 411490.6.peg.2933, 411490.6.peg.3379